Pentose phosphate pathway in Staphylococcus aureus subsp. aureus MSSA476
Subsystem of Staphylococcus aureus subsp. aureus MSSA476 SEED model (ModelSEED/ProjectNotebooks), a genome-scale metabolic model of Staphylococcus aureus subsp. aureus MSSA476. It holds 5 reactions and 4 genes.

- Glyceraldehyde3-phosphate + Sedoheptulose7-phosphate <=> ribose-5-phosphate + D-Xylulose5-phosphate in the cytosol. Sedoheptulose-7-phosphate:D-glyceraldehyde-3-phosphate (EC 2.2.1.1), encoded by peg.1274.
- D-fructose-6-phosphate + Glyceraldehyde3-phosphate <=> D-Xylulose5-phosphate + D-Erythrose4-phosphate in the cytosol. D-Fructose 6-phosphate:D-glyceraldehyde-3-phosphate glycolaldehyde (EC 2.2.1.1), encoded by peg.1274.
- D-Ribulose5-phosphate <=> D-Xylulose5-phosphate in the cytosol. D-Ribulose-5-phosphate 3-epimerase (EC 5.1.3.1), encoded by peg.1149.
- Glyceraldehyde3-phosphate + Sedoheptulose7-phosphate <=> D-fructose-6-phosphate + D-Erythrose4-phosphate in the cytosol. Sedoheptulose-7-phosphate:D-glyceraldehyde-3-phosphate (EC 2.2.1.2), encoded by peg.1690.
- NADP + beta-D-Glucose 6-phosphate <=> NADPH + H+ + 6-phospho-D-glucono-1-5-lactone in the cytosol. beta-D-Glucose-6-phosphate:NADP+ 1-oxoreductase (EC 1.1.1.49), encoded by peg.1431.